# Nucleotide metabolism - Sulfurifustis variabilis
KEGG pathway sva01232
Organism: Sulfurifustis variabilis (Prokaryotes > Bacteria > other Gammaproteobacteria > Sulfurifustis)
The steps and any description are KEGG's general ones. This genome's genes are matched to them by orthology.
Class: Pathway map

Guanine ribonucleotide biosynthesis, IMP => GDP,GTP (module M00050, complete in this genome):
Step 1: IMP => Xanthosine 5'-phosphate. IMP + NAD+ + H2O <=> Xanthosine 5'-phosphate + NADH + H+ (R01130, EC 1.1.1.205). Catalysed by IMP dehydrogenase: SVA_1593.
Step 2: Xanthosine 5'-phosphate => GMP. ATP + Xanthosine 5'-phosphate + Ammonia <=> AMP + Diphosphate + GMP (R01230, EC 6.3.5.2). Catalysed by GMP synthase (glutamine-hydrolysing): SVA_1594. Alternatively: ATP + Xanthosine 5'-phosphate + L-Glutamine + H2O <=> AMP + Diphosphate + GMP + L-Glutamate (R01231, EC 6.3.5.2). Catalysed by GMP synthase (glutamine-hydrolysing): SVA_1594.
Step 3: GMP <=> GDP. ATP + GMP <=> ADP + GDP (R00332, EC 2.7.4.8). Catalysed by guanylate kinase: SVA_0093.
Step 4: GDP <=> GTP. ATP + GDP <=> ADP + GTP (R00330, EC 2.7.4.6). Catalysed by nucleoside-diphosphate kinase: SVA_1581.

Pyrimidine ribonucleotide biosynthesis, UMP => UDP/UTP,CDP/CTP (module M00052, complete in this genome):
Step 1: UMP <=> UDP. ATP + UMP <=> ADP + UDP (R00158, EC 2.7.4.22). Catalysed by uridylate kinase: SVA_1618.
Step 2: UDP <=> UTP. ATP + UDP <=> ADP + UTP (R00156, EC 2.7.4.6). Catalysed by nucleoside-diphosphate kinase: SVA_1581.
Step 3: UTP => CTP. ATP + UTP + Ammonia <=> ADP + Orthophosphate + CTP (R00571, EC 6.3.4.2). Catalysed by CTP synthase: SVA_1646. Alternatively: ATP + UTP + L-Glutamine + H2O <=> ADP + Orthophosphate + CTP + L-Glutamate (R00573, EC 6.3.4.2). Catalysed by CTP synthase: SVA_1646.
Step 4: CTP <=> CDP. ATP + CDP <=> ADP + CTP (R00570, EC 2.7.4.6). Catalysed by nucleoside-diphosphate kinase: SVA_1581.

Adenine ribonucleotide biosynthesis, IMP => ADP,ATP (module M00049, complete in this genome):
Step 1: IMP => N6-(1,2-Dicarboxyethyl)-AMP. GTP + IMP + L-Aspartate <=> GDP + Orthophosphate + N6-(1,2-Dicarboxyethyl)-AMP (R01135, EC 6.3.4.4). Catalysed by adenylosuccinate synthase: SVA_1922.
Step 2: N6-(1,2-Dicarboxyethyl)-AMP => AMP. N6-(1,2-Dicarboxyethyl)-AMP <=> Fumarate + AMP (R01083, EC 4.3.2.2). Catalysed by adenylosuccinate lyase: SVA_2259.
Step 3: AMP <=> ADP. ATP + AMP <=> 2 ADP (R00127, EC 2.7.4.3). Catalysed by adenylate kinase: SVA_0378, SVA_0975.
Step 4: ADP <=> ATP. ATP + NDP <=> ADP + Nucleoside triphosphate (R00331, EC 2.7.4.6). Catalysed by nucleoside-diphosphate kinase: SVA_1581.

Deoxyribonucleotide biosynthesis, ADP/GDP/CDP/UDP => dATP/dGTP/dCTP/dUTP (module M00053, partly present):
Step 1: ADP => dADP. dADP + Thioredoxin disulfide + H2O <=> Thioredoxin + ADP (R02017, EC 1.17.4.1). Catalysed by ribonucleoside-diphosphate reductase alpha chain: SVA_2982, SVA_3055, SVA_3056, SVA_3603.
Step 2: dADP <=> dATP. ATP + dADP <=> ADP + dATP (R01137, EC 2.7.4.6). Catalysed by nucleoside-diphosphate kinase: SVA_1581.
Step 3: New starting compound: GDP => dGDP. dGDP + Thioredoxin disulfide + H2O <=> GDP + Thioredoxin (R02019, EC 1.17.4.1). Catalysed by ribonucleoside-diphosphate reductase alpha chain: SVA_2982, SVA_3055, SVA_3056, SVA_3603.
Step 4: dGDP <=> dGTP. ATP + dGDP <=> ADP + dGTP (R01857, EC 2.7.4.6). Catalysed by nucleoside-diphosphate kinase: SVA_1581.
Step 5: New starting compound: CDP => dCDP. dCDP + Thioredoxin disulfide + H2O <=> Thioredoxin + CDP (R02024, EC 1.17.4.1). Catalysed by ribonucleoside-diphosphate reductase alpha chain: SVA_2982, SVA_3055, SVA_3056, SVA_3603.
Step 6: dCDP <=> dCTP. ATP + dCDP <=> ADP + dCTP (R02326, EC 2.7.4.6). Catalysed by nucleoside-diphosphate kinase: SVA_1581.
Step 7: New starting compound: UDP <=> dUDP. dUDP + Thioredoxin disulfide + H2O <=> Thioredoxin + UDP (R02018, EC 1.17.4.1). Catalysed by ribonucleoside-diphosphate reductase alpha chain: SVA_2982, SVA_3055, SVA_3056, SVA_3603.
Step 8: dUDP <=> dUTP. ATP + dUDP <=> ADP + dUTP (R02331, EC 2.7.4.6). Catalysed by nucleoside-diphosphate kinase: SVA_1581.

Pyrimidine deoxyribonucleotide biosynthesis, UDP => dTTP (module M00938, partly present):
Step 1: UDP <=> dUDP. Reaction R02018 (SVA_2982, SVA_3055, SVA_3056, SVA_3603), as in step 7 of module M00053.
Step 2: dUDP <=> dUTP. Reaction R02331 (SVA_1581), as in step 8 of module M00053.
Step 3: dUTP => dUMP. dUTP + H2O <=> dUMP + Diphosphate (R02100, EC 3.6.1.23). Catalysed by dUTP diphosphatase: SVA_2513.
Step 4: dUMP => dTMP. dUMP + 5,10-Methylenetetrahydrofolate <=> Dihydrofolate + dTMP (R02101, EC 2.1.1.45). Catalysed by thymidylate synthase: SVA_1294.
Step 5: dTMP => dTDP. ATP + dTMP <=> ADP + dTDP (R02094, EC 2.7.4.9). Catalysed by dTMP kinase: SVA_1872.
Step 6: dTDP <=> dTTP. ATP + dTDP <=> ADP + dTTP (R02093, EC 2.7.4.6). Catalysed by nucleoside-diphosphate kinase: SVA_1581.

Adenine ribonucleotide degradation, AMP => Urate (module M00958, partly present):
Step 1: AMP => IMP. Reaction R00181. No gene is listed for this step.
Step 2: IMP => Inosine. IMP + H2O <=> Inosine + Orthophosphate (R01126, EC 3.1.3.5, 3.1.3.-). Catalysed by 5'/3'-nucleotidase: SVA_1692; 5'-nucleotidase / UDP-sugar diphosphatase: SVA_2528; GMP/IMP 5'-nucleotidase: SVA_3763.
Step 3: From the substrate of step 1: AMP => Adenosine. AMP + H2O <=> Adenosine + Orthophosphate (R00183, EC 3.1.3.5). Catalysed by 5'/3'-nucleotidase: SVA_1692; 5'-nucleotidase / UDP-sugar diphosphatase: SVA_2528.
Step 4: Adenosine => Inosine. Adenosine + H2O <=> Inosine + Ammonia (R01560, EC 3.5.4.4). Catalysed by purine-nucleoside/S-methyl-5'-thioadenosine phosphorylase / adenosine deaminase: SVA_2234.
Step 5: Inosine <=> Hypoxanthine. Inosine + Orthophosphate <=> Hypoxanthine + alpha-D-Ribose 1-phosphate (R01863, EC 2.4.2.1). Catalysed by purine-nucleoside/S-methyl-5'-thioadenosine phosphorylase / adenosine deaminase: SVA_2234; purine/pyrimidine-nucleoside phosphorylase: SVA_2774.
Step 6: Hypoxanthine => Xanthine. Reaction R01768 or R01769. No gene is listed for this step.
Step 7: Xanthine => Urate. Reaction R02103 or R02107. No gene is listed for this step.

Guanine ribonucleotide degradation, GMP => Urate (module M00959, partly present):
Step 1: GMP => Guanosine. GMP + H2O <=> Guanosine + Orthophosphate (R01227, EC 3.1.3.5, 3.1.3.-). Catalysed by 5'/3'-nucleotidase: SVA_1692; 5'-nucleotidase / UDP-sugar diphosphatase: SVA_2528; GMP/IMP 5'-nucleotidase: SVA_3763.
Step 2: Guanosine <=> Guanine. Guanosine + Orthophosphate <=> Guanine + alpha-D-Ribose 1-phosphate (R02147, EC 2.4.2.1). Catalysed by purine-nucleoside/S-methyl-5'-thioadenosine phosphorylase / adenosine deaminase: SVA_2234; purine/pyrimidine-nucleoside phosphorylase: SVA_2774.
Step 3: Guanine => Xanthine. Reaction R01676. No gene is listed for this step.
Step 4: Xanthine => Urate. Reaction R02103 or R02107. No gene is listed for this step.

Further reactions:
- Hypoxanthine => IMP. IMP + Diphosphate <=> Hypoxanthine + 5-Phospho-alpha-D-ribose 1-diphosphate (R01132, EC 2.4.2.8). Catalysed by hypoxanthine phosphoribosyltransferase: SVA_2036.
- dGTP => Deoxyguanosine. dGTP + H2O <=> Deoxyguanosine + Triphosphate (R01856, EC 3.1.5.1). Catalysed by dGTPase: SVA_0056.
- dGMP => Deoxyguanosine. dGMP + H2O <=> Deoxyguanosine + Orthophosphate (R01968, EC 3.1.3.5). Catalysed by 5'/3'-nucleotidase: SVA_1692; 5'-nucleotidase / UDP-sugar diphosphatase: SVA_2528.
- Guanine => GMP. GMP + Diphosphate <=> Guanine + 5-Phospho-alpha-D-ribose 1-diphosphate (R01229, EC 2.4.2.8). Catalysed by hypoxanthine phosphoribosyltransferase: SVA_2036.
- dGMP <=> dGDP. ATP + dGMP <=> ADP + dGDP (R02090, EC 2.7.4.8). Catalysed by guanylate kinase: SVA_0093.
- Uracil => UMP. UMP + Diphosphate <=> Uracil + 5-Phospho-alpha-D-ribose 1-diphosphate (R00966, EC 2.4.2.9). Catalysed by pyrimidine operon attenuation protein / uracil phosphoribosyltransferase: SVA_3502.
- UMP => Uridine. UMP + H2O <=> Uridine + Orthophosphate (R00963, EC 3.1.3.5). Catalysed by 5'/3'-nucleotidase: SVA_1692; 5'-nucleotidase / UDP-sugar diphosphatase: SVA_2528.
- Uridine <=> Uracil. Uridine + Orthophosphate <=> Uracil + alpha-D-Ribose 1-phosphate (R01876, EC 2.4.2.2). Catalysed by purine/pyrimidine-nucleoside phosphorylase: SVA_2774.
- CMP => Cytidine. CMP + H2O <=> Cytidine + Orthophosphate (R00511, EC 3.1.3.5). Catalysed by 5'/3'-nucleotidase: SVA_1692; 5'-nucleotidase / UDP-sugar diphosphatase: SVA_2528.
- CMP <=> CDP. ATP + CMP <=> ADP + CDP (R00512, EC 2.7.4.25). Catalysed by CMP/dCMP kinase: SVA_2070.
- Cytidine <=> Cytosine. Cytidine + Orthophosphate <=> Cytosine + alpha-D-Ribose 1-phosphate (R02296, EC 2.4.2.2). Catalysed by purine/pyrimidine-nucleoside phosphorylase: SVA_2774.
- dUMP => dUDP. ATP + dUMP <=> ADP + dUDP (R02098, EC 2.7.4.9). Catalysed by dTMP kinase: SVA_1872.
- dUMP => Deoxyuridine. dUMP + H2O <=> Deoxyuridine + Orthophosphate (R02102, EC 3.1.3.5). Catalysed by 5'/3'-nucleotidase: SVA_1692; 5'-nucleotidase / UDP-sugar diphosphatase: SVA_2528.
- dCMP => Deoxycytidine. dCMP + H2O <=> Deoxycytidine + Orthophosphate (R01664, EC 3.1.3.5). Catalysed by 5'/3'-nucleotidase: SVA_1692; 5'-nucleotidase / UDP-sugar diphosphatase: SVA_2528.
- dCMP <=> dCDP. ATP + dCMP <=> ADP + dCDP (R01665, EC 2.7.4.25). Catalysed by CMP/dCMP kinase: SVA_2070.
- dCTP => dUTP. dCTP + H2O <=> dUTP + Ammonia (R02325, EC 3.5.4.13). Catalysed by dCTP deaminase: SVA_2748.
- dTMP => Thymidine. dTMP + H2O <=> Thymidine + Orthophosphate (R01569, EC 3.1.3.5). Catalysed by 5'/3'-nucleotidase: SVA_1692; 5'-nucleotidase / UDP-sugar diphosphatase: SVA_2528.
- Thymidine <=> Thymine. Thymidine + Orthophosphate <=> Thymine + 2-Deoxy-D-ribose 1-phosphate (R01570, EC 2.4.2.2). Catalysed by purine/pyrimidine-nucleoside phosphorylase: SVA_2774.
- dTTP => dTMP. dTTP + H2O <=> dTMP + Diphosphate (R11323, EC 3.6.1.-). Catalysed by nucleoside triphosphate pyrophosphatase: SVA_0606.
- Adenosine <=> AMP. ATP + Adenosine <=> ADP + AMP (R00185, EC 2.7.1.20). Catalysed by adenosine kinase: SVA_3601.
- Adenosine <=> Adenine. Adenosine + Orthophosphate <=> Adenine + alpha-D-Ribose 1-phosphate (R01561, EC 2.4.2.1). Catalysed by purine-nucleoside/S-methyl-5'-thioadenosine phosphorylase / adenosine deaminase: SVA_2234; purine/pyrimidine-nucleoside phosphorylase: SVA_2774.
- Xanthine => Xanthosine 5'-phosphate. Xanthosine 5'-phosphate + Diphosphate <=> Xanthine + 5-Phospho-alpha-D-ribose 1-diphosphate (R02142, EC 2.4.2.8). Catalysed by hypoxanthine phosphoribosyltransferase: SVA_2036.
- Xanthosine 5'-phosphate => Xanthosine. Xanthosine 5'-phosphate + H2O <=> Xanthosine + Orthophosphate (R02719, EC 3.1.3.5). Catalysed by 5'/3'-nucleotidase: SVA_1692; 5'-nucleotidase / UDP-sugar diphosphatase: SVA_2528.
- Xanthosine <=> Xanthine. Xanthosine + Orthophosphate <=> Xanthine + alpha-D-Ribose 1-phosphate (R02297, EC 2.4.2.1). Catalysed by purine/pyrimidine-nucleoside phosphorylase: SVA_2774.
- UTP => UMP. UTP + H2O <=> UMP + Diphosphate (R00662, EC 3.6.1.-). Catalysed by nucleoside triphosphate pyrophosphatase: SVA_0606.
- CTP => CMP. CTP + H2O <=> CMP + Diphosphate (R00515, EC 3.6.1.-). Catalysed by nucleoside triphosphate pyrophosphatase: SVA_0606.
- XTP => Xanthosine 5'-phosphate. XTP + H2O <=> Xanthosine 5'-phosphate + Diphosphate (R02720, EC 3.6.1.66). Catalysed by XTP/dITP diphosphohydrolase: SVA_0088.
- dIDP <=> dITP. ATP + dIDP <=> ADP + dITP (R03530, EC 2.7.4.6). Catalysed by nucleoside-diphosphate kinase: SVA_1581.
- dITP => 2'-Deoxyinosine 5'-phosphate. dITP + H2O <=> 2'-Deoxyinosine 5'-phosphate + Diphosphate (R03531, EC 3.6.1.66). Catalysed by XTP/dITP diphosphohydrolase: SVA_0088.
- 2'-Deoxyinosine 5'-phosphate => Deoxyinosine. 2'-Deoxyinosine 5'-phosphate + H2O <=> Deoxyinosine + Orthophosphate (R12958, EC 3.1.3.5). Catalysed by 5'/3'-nucleotidase: SVA_1692; 5'-nucleotidase / UDP-sugar diphosphatase: SVA_2528.
- IDP <=> ITP. ATP + IDP <=> ADP + ITP (R00722, EC 2.7.4.6). Catalysed by nucleoside-diphosphate kinase: SVA_1581.
- dAMP <=> dADP. ATP + dAMP <=> ADP + dADP (R01547, EC 2.7.4.3). Catalysed by adenylate kinase: SVA_0378, SVA_0975.
- dAMP => Deoxyadenosine. dAMP + H2O <=> Deoxyadenosine + Orthophosphate (R02088, EC 3.1.3.5). Catalysed by 5'/3'-nucleotidase: SVA_1692; 5'-nucleotidase / UDP-sugar diphosphatase: SVA_2528.

Modules complete in this genome:
- Adenine ribonucleotide biosynthesis, IMP => ADP,ATP (M00049)
- Guanine ribonucleotide biosynthesis, IMP => GDP,GTP (M00050)
- Pyrimidine ribonucleotide biosynthesis, UMP => UDP/UTP,CDP/CTP (M00052)
